A KEGG organism pathway
Organism: Stenella coeruleoalba (striped dolphin)
Genes are placed on KEGG's reference pathway by orthology. The organism may not use every step.
Only part of this genome's gene assignments is listed here.

Reaction sequence 1 (genes listed for only part of it)
1. Oxaloacetate + Acetyl-CoA => Citrate. Reaction R00351.
2. Citrate => Isocitrate. Citrate <=> cis-Aconitate + H2O (R01325, EC 4.2.1.3). Catalysed by aconitate hydratase: ACO1 (307189649), ACO2 (307194220). Then: Isocitrate <=> cis-Aconitate + H2O (R01900, EC 4.2.1.3). Catalysed by aconitate hydratase: ACO1, ACO2. Alternatively: Citrate <=> Isocitrate (R01324, EC 4.2.1.3). Catalysed by aconitate hydratase: ACO1, ACO2.
3. Isocitrate => 2-Oxoglutarate. Isocitrate + NADP+ <=> Oxalosuccinate + NADPH + H+ (R01899, EC 1.1.1.42). Catalysed by isocitrate dehydrogenase: IDH2 (307181705), IDH1 (307188010). Then: Oxalosuccinate <=> 2-Oxoglutarate + CO2 (R00268, EC 1.1.1.42). Catalysed by isocitrate dehydrogenase: IDH2, IDH1. Alternatively: Isocitrate + NADP+ <=> 2-Oxoglutarate + CO2 + NADPH + H+ (R00267, EC 1.1.1.42). Catalysed by isocitrate dehydrogenase: IDH2, IDH1. Alternatively: Isocitrate + NAD+ <=> 2-Oxoglutarate + CO2 + NADH + H+ (R00709, EC 1.1.1.41). Catalysed by isocitrate dehydrogenase (NAD+): IDH3G (307180331), IDH3A (307181069), IDH3B (307197849).

Reaction sequence 2 (genes listed for only part of it)
1. Glycerone phosphate <=> D-Glyceraldehyde 3-phosphate. D-Glyceraldehyde 3-phosphate <=> Glycerone phosphate (R01015, EC 5.3.1.1). Catalysed by triosephosphate isomerase (TIM): TPI1 (307193874).
2. D-Glyceraldehyde 3-phosphate <=> 3-Phospho-D-glyceroyl phosphate. D-Glyceraldehyde 3-phosphate + Orthophosphate + NAD+ <=> 3-Phospho-D-glyceroyl phosphate + NADH + H+ (R01061, EC 1.2.1.12). Catalysed by glyceraldehyde 3-phosphate dehydrogenase (phosphorylating): GAPDH (307193862).
3. 3-Phospho-D-glyceroyl phosphate <=> 3-Phospho-D-glycerate. Reaction R01512.
4. 3-Phospho-D-glycerate <=> 2-Phospho-D-glycerate. 2-Phospho-D-glycerate <=> 3-Phospho-D-glycerate (R01518, EC 5.4.2.11). Catalysed by 2,3-bisphosphoglycerate-dependent phosphoglycerate mutase: PGAM1 (307174898), PGAM2 (307191384).
5. 2-Phospho-D-glycerate <=> Phosphoenolpyruvate. 2-Phospho-D-glycerate <=> Phosphoenolpyruvate + H2O (R00658, EC 4.2.1.11). Catalysed by enolase 4: ENO4 (307174822).
6. Phosphoenolpyruvate => Pyruvate. ATP + Pyruvate <=> ADP + Phosphoenolpyruvate (R00200, EC 2.7.1.40). Catalysed by pyruvate kinase: PKM (307181719); pyruvate kinase isozymes R/L: PKLR (307189090).

Reaction sequence 3 (genes listed for only part of it)
1. L-Glutamate => L-Glutamyl 5-phosphate. ATP + L-Glutamate <=> ADP + L-Glutamyl 5-phosphate (R00239, EC 2.7.2.11). Catalysed by delta-1-pyrroline-5-carboxylate synthetase: ALDH18A1 (307175429).
2. L-Glutamyl 5-phosphate => L-Glutamate 5-semialdehyde. L-Glutamate 5-semialdehyde + Orthophosphate + NADP+ <=> L-Glutamyl 5-phosphate + NADPH + H+ (R03313, EC 1.2.1.41). Catalysed by delta-1-pyrroline-5-carboxylate synthetase: ALDH18A1.
3. L-Glutamate 5-semialdehyde => (S)-1-Pyrroline-5-carboxylate. L-Glutamate 5-semialdehyde <=> (S)-1-Pyrroline-5-carboxylate + H2O (R03314). Non-enzymatic.
4. (S)-1-Pyrroline-5-carboxylate => L-Proline. Reaction R01251.

Further reactions
- L-Glutamate => N-Acetyl-L-glutamate. Acetyl-CoA + L-Glutamate <=> CoA + N-Acetyl-L-glutamate (R00259, EC 2.3.1.1). Catalysed by N-acetylglutamate synthase: NAGS (307177682).
- L-Citrulline + L-Aspartate => N-(L-Arginino)succinate. ATP + L-Citrulline + L-Aspartate <=> AMP + Diphosphate + N-(L-Arginino)succinate (R01954, EC 6.3.4.5). Catalysed by argininosuccinate synthase: ASS1 (307189253).
- L-Methionine => S-Adenosyl-L-methionine. Orthophosphate + Diphosphate + S-Adenosyl-L-methionine <=> ATP + L-Methionine + H2O (R00177, EC 2.5.1.6). Catalysed by S-adenosylmethionine synthetase: MAT1A (307175203), MAT2B (307183687), MAT2A (307195873).
- N-Acetylornithine => L-Ornithine. N-Acetylornithine + H2O <=> Acetate + L-Ornithine (R00669, EC 3.5.1.14). Catalysed by aminoacylase: ACYUVP_018740 (307193467).
- D-Ribulose 5-phosphate <=> D-Ribose 5-phosphate. D-Ribose 5-phosphate <=> D-Ribulose 5-phosphate (R01056, EC 5.3.1.6). Catalysed by ribose 5-phosphate isomerase A: RPIA (307195947).
- D-Fructose 6-phosphate <=> D-Fructose 1,6-bisphosphate. ATP + D-Fructose 6-phosphate <=> ADP + D-Fructose 1,6-bisphosphate (R00756, EC 2.7.1.11). Catalysed by 6-phosphofructokinase 1: PFKP (307182629), PFKL (307187290), PFKM (307194040).
- D-Fructose 1,6-bisphosphate <=> D-Glyceraldehyde 3-phosphate. D-Fructose 1,6-bisphosphate <=> Glycerone phosphate + D-Glyceraldehyde 3-phosphate (R01068, EC 4.1.2.13). Catalysed by fructose-bisphosphate aldolase, class I: ALDOC (307178127), ALDOB (307189380), ALDOA (307198276).
- O-Phospho-L-serine => L-Serine. O-Phospho-L-serine + H2O <=> L-Serine + Orthophosphate (R00582, EC 3.1.3.3). Catalysed by phosphoserine phosphatase: PSPH (307198642).
- Phenylpyruvate => L-Phenylalanine. L-Phenylalanine + 2-Oxoglutarate <=> Phenylpyruvate + L-Glutamate (R00694, EC 2.6.1.1). Catalysed by aspartate aminotransferase, mitochondrial: GOT2 (307178256).
- 3-(4-Hydroxyphenyl)pyruvate => L-Tyrosine. L-Tyrosine + 2-Oxoglutarate <=> 3-(4-Hydroxyphenyl)pyruvate + L-Glutamate (R00734, EC 2.6.1.1). Catalysed by aspartate aminotransferase, mitochondrial: GOT2.
- L-Serine + L-Homocysteine => L-Cystathionine. L-Serine + L-Homocysteine <=> L-Cystathionine + H2O (R01290, EC 4.2.1.22). Catalysed by cystathionine beta-synthase: CBS (307187026).
- D-Ribose 5-phosphate => 5-Phospho-alpha-D-ribose 1-diphosphate. ATP + D-Ribose 5-phosphate <=> AMP + 5-Phospho-alpha-D-ribose 1-diphosphate (R01049, EC 2.7.6.1). Catalysed by ribose-phosphate pyrophosphokinase: PRPS1 (307180414), PRPS2 (307180523), PRPS1L1 (307191598).
- Pyruvate => Oxaloacetate. ATP + Pyruvate + HCO3- <=> ADP + Orthophosphate + Oxaloacetate (R00344, EC 6.4.1.1). Catalysed by pyruvate carboxylase: PC (307189980).
- L-Aspartate <=> Oxaloacetate. L-Aspartate + 2-Oxoglutarate <=> Oxaloacetate + L-Glutamate (R00355, EC 2.6.1.1). Catalysed by aspartate aminotransferase, mitochondrial: GOT2.
- L-Aspartate => L-Asparagine. ATP + L-Aspartate + L-Glutamine + H2O <=> AMP + Diphosphate + L-Asparagine + L-Glutamate (R00578, EC 6.3.5.4). Catalysed by asparagine synthase (glutamine-hydrolysing): ASNS (307191456).

Name of this pathway: Biosynthesis of amino acids - Stenella coeruleoalba (striped dolphin)
KEGG pathway scoo01230
Class: Pathway map

This map presents a modular architecture of the biosynthesis pathways of twenty amino acids, which may be viewed as consisting of the core part and its extensions. The core part is the KEGG module for conversion of three-carbon compounds from glyceraldehyde-3P to pyruvate, together with the pathways around serine and glycine. This KEGG module is the most conserved one in the KEGG MODULE database and is found in almost all the completely sequenced genomes. The extensions are the pathways containing the reaction modules RM001, RM033, RM032, and RM002 for biosynthesis of branched-chain amino acids (left) and basic amino acids (bottom), and the pathways for biosynthesis of histidine and aromatic amino acids (top right). It is interesting to note that the so-called essential amino acids that cannot be synthesized in human and other organisms generally appear in these extensions. Furthermore, the bottom extension of basic amino acids appears to be most divergent containing multiple pathways for lysine biosynthesis and multiple gene sets for arginine biosynthesis.

Modules complete in this genome
- Citrate cycle, first carbon oxidation, oxaloacetate => 2-oxoglutarate (M00010)
- PRPP biosynthesis, ribose-5P => PRPP (M00005)
- Pentose phosphate pathway, non-oxidative phase, fructose-6P => ribose-5P (M00007)
